superpathway of fermentation (Chlamydomonas reinhardtii) in Ectocarpus
Subsystem of phaeogem Ectocarpus sp2 MALE, a genome-scale metabolic model of Ectocarpus. It holds 4 reactions and 11 genes.

1. ATP:acetate phosphotransferase (ACETATEKIN-RXN)
   ATP + acetate <-> ADP + acetyl phosphate  (cytosol)
   Genes: Ecto_sp2_M_contig340_8876_1

2. Acetyl-CoA:orthophosphate acetyltransferase (PHOSACETYLTRANS-RXN)
   phosphate + acetyl-CoA <-> acetyl phosphate + CoA  (cytosol)
   Genes: (Ecto_sp2_M_contig1021_190_1) or (Ecto_sp2_M_contig4603_10803_1)

3. alcohol dehydrogenase (NAD+) (ALCOHOL-DEHYDROG-RXN)
   ethanol + NAD+ <-> acetaldehyde + NADH + H+  (cytosol)
   Genes: (Ecto_sp2_M_contig6167_12986_1) or (Ecto_sp2_M_contig3897_9748_1 and Ecto_sp2_M_contig1219_1636_1) or (Ecto_sp2_M_contig2043_5603_1) or (Ecto_sp2_M_contig3897_9748_1) or (Ecto_sp2_M_contig1219_1636_1) or (Ecto_sp2_M_contig1005_57_1) or (Ecto_sp2_M_contig1225_1684_1)

4. D-lactate dehydrogenase (DLACTDEHYDROGNAD-RXN)
   (R)-lactate + NAD+ <-> pyruvate + NADH + H+  (cytosol)
   Genes: (Ecto_sp2_M_contig7238_14247_1) or (Ecto_sp2_M_contig1914_5165_1)

Genes: Ecto_sp2_M_contig340_8876_1, Ecto_sp2_M_contig6167_12986_1, Ecto_sp2_M_contig3897_9748_1, Ecto_sp2_M_contig1219_1636_1, Ecto_sp2_M_contig2043_5603_1, Ecto_sp2_M_contig1005_57_1, Ecto_sp2_M_contig1225_1684_1, Ecto_sp2_M_contig7238_14247_1, Ecto_sp2_M_contig1914_5165_1, Ecto_sp2_M_contig1021_190_1, Ecto_sp2_M_contig4603_10803_1